A KEGG organism pathway
Organism: Listeria monocytogenes Lm60 (serotype 1/2a) (Prokaryotes > Bacteria > Bacilli > Listeria)
The steps and any description are KEGG's general ones. This genome's genes are matched to them by orthology.

Reaction sequence 1
1) L-Aspartate => Iminoaspartate. L-Aspartate + Oxygen <=> Iminoaspartate + Hydrogen peroxide (R00481, EC 1.4.3.16). Catalysed by L-aspartate oxidase: IJ09_15100.
2) Iminoaspartate => Quinolinate. Quinolinate + 2 H2O + Orthophosphate <=> Iminoaspartate + Glycerone phosphate (R04292, EC 2.5.1.72). Catalysed by quinolinate synthase: IJ09_15090.
3) Quinolinate => Nicotinate D-ribonucleotide. Nicotinate D-ribonucleotide + Diphosphate + CO2 <=> Quinolinate + 5-Phospho-alpha-D-ribose 1-diphosphate (R03348, EC 2.4.2.19). Catalysed by nicotinate-nucleotide pyrophosphorylase (carboxylating): IJ09_15095.
4) Nicotinate D-ribonucleotide <=> Deamino-NAD+. ATP + Nicotinate D-ribonucleotide <=> Diphosphate + Deamino-NAD+ (R03005, EC 2.7.7.18). Catalysed by nicotinate-nucleotide adenylyltransferase: IJ09_02565.
5) Deamino-NAD+ => NAD+. ATP + Deamino-NAD+ + Ammonia <=> AMP + Diphosphate + NAD+ (R00189, EC 6.3.1.5). Catalysed by NAD+ synthase: nadE (IJ09_04820).

Further reactions
- Succinate semialdehyde => Succinate. Succinate semialdehyde + NAD+ + H2O <=> Succinate + NADH + H+ (R00713, EC 1.2.1.16). Catalysed by succinate-semialdehyde dehydrogenase / glutarate-semialdehyde dehydrogenase: gabD (IJ09_05730).
- Succinate semialdehyde => Succinate. Succinate semialdehyde + NADP+ + H2O <=> Succinate + NADPH + H+ (R00714, EC 1.2.1.16, 1.2.1.79). Catalysed by succinate-semialdehyde dehydrogenase / glutarate-semialdehyde dehydrogenase: gabD.
- Nicotinate D-ribonucleotide <=> Nicotinate. Nicotinate D-ribonucleotide + Diphosphate + ADP + Orthophosphate <=> Nicotinate + 5-Phospho-alpha-D-ribose 1-diphosphate + ATP + H2O + H+ (R01724, EC 6.3.4.21). Catalysed by nicotinate phosphoribosyltransferase: IJ09_04825.
- Nicotinate D-ribonucleoside <=> Nicotinate. Nicotinate D-ribonucleoside + Orthophosphate <=> Nicotinate + alpha-D-Ribose 1-phosphate + H+ (R02295, EC 2.4.2.1). Catalysed by purine-nucleoside phosphorylase: IJ09_00065; purine-nucleoside phosphorylase: IJ09_00550.
- Nicotinamide => Nicotinate. Nicotinamide + H2O <=> Nicotinate + Ammonia (R01268, EC 3.5.1.19). Catalysed by nicotinamidase/pyrazinamidase: IJ09_11935.
- Nicotinamide D-ribonucleotide <=> NAD+. ATP + Nicotinamide D-ribonucleotide <=> Diphosphate + NAD+ (R00137, EC 2.7.7.18). Catalysed by nicotinate-nucleotide adenylyltransferase: IJ09_02565.
- NAD+ => NADP+. ATP + NAD+ <=> ADP + NADP+ (R00104, EC 2.7.1.23). Catalysed by NAD+ kinase: ppnK (IJ09_02060), ppnK (IJ09_05455).
- NAD+ => Nicotinamide. NAD+ + Histone N6-acetyl-L-lysine + H2O <=> Nicotinamide + Histone-L-lysine + O-Acetyl-ADP-ribose + H+ (R10633, EC 2.3.1.286). Catalysed by NAD-dependent protein deacetylase/lipoamidase: IJ09_11010.
- NAD+ => Nicotinamide. NAD+ + Protein N6-acetyl-L-lysine + H2O <=> Nicotinamide + Protein lysine + O-Acetyl-ADP-ribose + H+ (R10634, EC 2.3.1.286). Catalysed by NAD-dependent protein deacetylase/lipoamidase: IJ09_11010.
- Nicotinamide-beta-riboside <=> Nicotinamide. Nicotinamide-beta-riboside + Orthophosphate <=> Nicotinamide + alpha-D-Ribose 1-phosphate (R02294, EC 2.4.2.1). Catalysed by purine-nucleoside phosphorylase: IJ09_00065; purine-nucleoside phosphorylase: IJ09_00550.

This pathway is Nicotinate and nicotinamide metabolism - Listeria monocytogenes Lm60 (serotype 1/2a).
KEGG pathway lmom00760
Class: Metabolism > Metabolism of cofactors and vitamins

Modules complete in this genome
- NAD biosynthesis, aspartate => quinolinate => NAD (M00115)
